A KEGG organism pathway
Organism: Yinghuangia sp. ASG 101 (Prokaryotes > Bacteria > Actinomycetota > Yinghuangia)
Genes are placed on KEGG's reference pathway by orthology. The organism may not use every step.

[Reaction sequence 1 (genes listed for only part of it)]
1) Catechol => 2-Hydroxymuconate semialdehyde. Reaction R00816. No gene is listed for this step.
2) 2-Hydroxymuconate semialdehyde => 2-Hydroxymuconate. 2-Hydroxymuconate semialdehyde + NAD+ + H2O <=> 2-Hydroxymuconate + NADH + H+ (R02762, EC 1.2.1.85). Catalysed by aminomuconate-semialdehyde/2-hydroxymuconate-6-semialdehyde dehydrogenase: LO772_34525.
3) 2-Hydroxymuconate <=> gamma-Oxalocrotonate (R03966, EC 5.3.2.6). Catalysed by 4-oxalocrotonate tautomerase: LO772_01905, LO772_34530.
4) gamma-Oxalocrotonate => 2-Hydroxy-2,4-pentadienoate. gamma-Oxalocrotonate <=> 2-Hydroxy-2,4-pentadienoate + CO2 (R02602, EC 4.1.1.77). Catalysed by 2-oxo-3-hexenedioate decarboxylase: LO772_34585.
5) 2-Hydroxy-2,4-pentadienoate => 4-Hydroxy-2-oxopentanoate. 2-Hydroxy-2,4-pentadienoate + H2O <=> 4-Hydroxy-2-oxopentanoate (R02601, EC 4.2.1.80). Catalysed by 2-keto-4-pentenoate hydratase: LO772_34600.
6) 4-Hydroxy-2-oxopentanoate => Pyruvate + Acetaldehyde. Acetaldehyde + Pyruvate <=> 4-Hydroxy-2-oxopentanoate (R00750, EC 4.1.3.39). Catalysed by 4-hydroxy 2-oxovalerate aldolase: dmpG (LO772_34590).
7) Acetaldehyde => Acetyl-CoA. Acetaldehyde + CoA + NAD+ <=> Acetyl-CoA + NADH + H+ (R00228, EC 1.2.1.10). Catalysed by acetaldehyde dehydrogenase: LO772_34595.
8) New starting compound: 4-Methylcatechol => 2-Hydroxy-5-methyl-cis,cis-muconic semialdehyde. Reaction R05295. No gene is listed for this step.
9) 2-Hydroxy-5-methyl-cis,cis-muconic semialdehyde => 2-Hydroxy-5-methyl-cis,cis-muconate. 2-Hydroxy-5-methyl-cis,cis-muconic semialdehyde + NAD+ + H2O <=> 2-Hydroxy-5-methyl-cis,cis-muconate + NADH + H+ (R05353, EC 1.2.1.85). Catalysed by aminomuconate-semialdehyde/2-hydroxymuconate-6-semialdehyde dehydrogenase: LO772_34525.
10) 2-Hydroxy-5-methyl-cis,cis-muconate <=> 2-Oxo-5-methyl-cis-muconate (R05389, EC 5.3.2.6). Catalysed by 4-oxalocrotonate tautomerase: LO772_01905, LO772_34530.
11) 2-Oxo-5-methyl-cis-muconate => 2-Hydroxy-cis-hex-2,4-dienoate. 2-Oxo-5-methyl-cis-muconate <=> 2-Hydroxy-cis-hex-2,4-dienoate + CO2 (R05374, EC 4.1.1.77). Catalysed by 2-oxo-3-hexenedioate decarboxylase: LO772_34585.
12) 2-Hydroxy-cis-hex-2,4-dienoate => 4-Hydroxy-2-oxohexanoic acid. Reaction R05864. No gene is listed for this step.
13) 4-Hydroxy-2-oxohexanoic acid => Pyruvate + Propanal. Reaction R05298. No gene is listed for this step.
14) Propanal => Propanoyl-CoA. Reaction R09097. No gene is listed for this step.

[Reaction sequence 2 (genes listed for only part of it)]
1) trans-Cinnamate => cis-3-(3-Carboxyethenyl)-3,5-cyclohexadiene-1,2-diol. trans-Cinnamate + Oxygen + NADH + H+ <=> cis-3-(3-Carboxyethenyl)-3,5-cyclohexadiene-1,2-diol + NAD+ (R06783, EC 1.14.12.19). Catalysed by 3-phenylpropionate/trans-cinnamate dioxygenase ferredoxin reductase component: LO772_04925, LO772_24415; 3-phenylpropionate/trans-cinnamate dioxygenase subunit alpha: LO772_04910; 3-phenylpropionate/trans-cinnamate dioxygenase ferredoxin component: LO772_04900, LO772_20000.
2) cis-3-(3-Carboxyethenyl)-3,5-cyclohexadiene-1,2-diol => trans-2,3-Dihydroxycinnamate. Reaction R06785. No gene is listed for this step.
3) From the substrate of step 1: trans-Cinnamate => trans-3-Hydroxycinnamate. Reaction R06781. No gene is listed for this step.
4) trans-3-Hydroxycinnamate => trans-2,3-Dihydroxycinnamate. trans-3-Hydroxycinnamate + Oxygen + NADH + H+ <=> trans-2,3-Dihydroxycinnamate + H2O + NAD+ (R06787, EC 1.14.13.127). Catalysed by 3-(3-hydroxy-phenyl)propionate hydroxylase: LO772_10185.
5) trans-2,3-Dihydroxycinnamate => 2-Hydroxy-6-ketononatrienedioate. Reaction R06788. No gene is listed for this step.
6) 2-Hydroxy-6-ketononatrienedioate => 2-Hydroxy-2,4-pentadienoate. 2-Hydroxy-6-ketononatrienedioate + H2O <=> 2-Hydroxy-2,4-pentadienoate + Fumarate (R06789, EC 3.7.1.14). Catalysed by 2-hydroxy-6-oxonona-2,4-dienedioate hydrolase: LO772_04895.
7) 2-Hydroxy-2,4-pentadienoate => 4-Hydroxy-2-oxopentanoate. Reaction R02601 (LO772_34600), as in step 5 of reaction sequence 1.
8) 4-Hydroxy-2-oxopentanoate => Acetaldehyde. Reaction R00750 (dmpG), as in step 6 of reaction sequence 1.
9) Acetaldehyde => Acetyl-CoA. Reaction R00228 (LO772_34595), as in step 7 of reaction sequence 1.

[Further reactions]
* 4-Methylbenzyl alcohol => p-Tolualdehyde. 4-Methylbenzyl alcohol + NAD+ <=> p-Tolualdehyde + NADH + H+ (R05282, EC 1.1.1.90). Catalysed by aryl-alcohol dehydrogenase: LO772_35040.
* 2-Methylbenzyl alcohol => 2-Methylbenzaldehyde. 2-Methylbenzyl alcohol + NAD+ <=> 2-Methylbenzaldehyde + NADH + H+ (R05348, EC 1.1.1.90). Catalysed by aryl-alcohol dehydrogenase: LO772_35040.
* 3-Methylbenzyl alcohol => 3-Methylbenzaldehyde. 3-Methylbenzyl alcohol + NAD+ <=> 3-Methylbenzaldehyde + NADH + H+ (R05347, EC 1.1.1.90). Catalysed by aryl-alcohol dehydrogenase: LO772_35040.
* 2-Oxo-2,3-dihydrofuran-5-acetate => 3-Oxoadipate. 2-Oxo-2,3-dihydrofuran-5-acetate + H2O <=> 3-Oxoadipate (R02991, EC 3.1.1.24). Catalysed by 3-oxoadipate enol-lactonase: pcaD (LO772_20380); 3-oxoadipate enol-lactonase / 4-carboxymuconolactone decarboxylase: LO772_32225.
* Benzyl alcohol => Benzaldehyde. Benzyl alcohol + NAD+ <=> Benzaldehyde + NADH + H+ (R01763, EC 1.1.1.90). Catalysed by aryl-alcohol dehydrogenase: LO772_35040.
* 2-Hydroxycyclohexane-1-carbonyl-CoA => 2-Oxocyclohexane-1-carbonyl-CoA. 2-Hydroxycyclohexane-1-carbonyl-CoA + NAD+ <=> 2-Oxocyclohexane-1-carbonyl-CoA + NADH + H+ (R05582, EC 1.1.1.-). Catalysed by 2-hydroxycyclohexanecarboxyl-CoA dehydrogenase: LO772_02790, LO772_03280, fabG (LO772_09530), LO772_31250.
* Succinate + 2-Hydroxy-2,4-pentadienoate => 2-Hydroxy-6-oxonona-2,4-diene-1,9-dioate. 2-Hydroxy-2,4-pentadienoate + Succinate <=> 2-Hydroxy-6-oxonona-2,4-diene-1,9-dioate + H2O (R02603, EC 3.7.1.14). Catalysed by 2-hydroxy-6-oxonona-2,4-dienedioate hydrolase: LO772_04895.
* 2-Carboxy-2,5-dihydro-5-oxofuran-2-acetate => 2-Oxo-2,3-dihydrofuran-5-acetate. 2-Carboxy-2,5-dihydro-5-oxofuran-2-acetate <=> 2-Oxo-2,3-dihydrofuran-5-acetate + CO2 (R03470, EC 4.1.1.44). Catalysed by 4-carboxymuconolactone decarboxylase: LO772_01700, LO772_06085; 3-oxoadipate enol-lactonase / 4-carboxymuconolactone decarboxylase: LO772_32225.
* Phenol => 4-Hydroxybenzoate. 4-Hydroxybenzoate <=> Phenol + CO2 (R01238, EC 4.1.1.61). Catalysed by flavin prenyltransferase: LO772_14790.
* Cyclohexanone => epsilon-Caprolactone. Cyclohexanone + Oxygen + NADPH + H+ <=> epsilon-Caprolactone + NADP+ + H2O (R02231, EC 1.14.13.22). Catalysed by cyclohexanone monooxygenase: LO772_10810.
* Adipate semialdehyde => Adipate. Adipate semialdehyde + NADP+ + H2O <=> Adipate + NADPH + H+ (R05099, EC 1.2.1.4). Catalysed by NADP-dependent aldehyde dehydrogenase: LO772_29230.
* 3-Hydroxy-5,9,17-trioxo-4,5:9,10-disecoandrosta-1(10),2-dien-4-oate => 3-[(3aS,4S,7aS)-7a-Methyl-1,5-dioxo-octahydro-1H-inden-4-yl]propanoate. 3-Hydroxy-5,9,17-trioxo-4,5:9,10-disecoandrosta-1(10),2-dien-4-oate + H2O <=> 3-[(3aS,4S,7aS)-7a-Methyl-1,5-dioxo-octahydro-1H-inden-4-yl]propanoate + (2Z,4Z)-2-Hydroxyhexa-2,4-dienoate (R09883, EC 3.7.1.17). Catalysed by 4,5:9,10-diseco-3-hydroxy-5,9,17-trioxoandrosta-1(10),2-diene-4-oate hydrolase: LO772_04905.
* 3-(3-Hydroxyphenyl)propanoic acid => 3-(2,3-Dihydroxyphenyl)propanoate. 3-(3-Hydroxyphenyl)propanoic acid + Oxygen + NADH + H+ <=> 3-(2,3-Dihydroxyphenyl)propanoate + H2O + NAD+ (R06786, EC 1.14.13.127). Catalysed by 3-(3-hydroxy-phenyl)propionate hydroxylase: LO772_10185.
* Phenylpropanoate => cis-3-(Carboxy-ethyl)-3,5-cyclo-hexadiene-1,2-diol. Phenylpropanoate + Oxygen + NADH + H+ <=> cis-3-(Carboxy-ethyl)-3,5-cyclo-hexadiene-1,2-diol + NAD+ (R06782, EC 1.14.12.19). Catalysed by 3-phenylpropionate/trans-cinnamate dioxygenase ferredoxin reductase component: LO772_04925, LO772_24415; 3-phenylpropionate/trans-cinnamate dioxygenase subunit alpha: LO772_04910; 3-phenylpropionate/trans-cinnamate dioxygenase ferredoxin component: LO772_04900, LO772_20000.
* 1-Hydroxymethylnaphthalene => 1-Naphthaldehyde. 1-Hydroxymethylnaphthalene + NAD+ <=> 1-Naphthaldehyde + NADH + H+ (R06917, EC 1.1.1.1). Catalysed by S-(hydroxymethyl)glutathione dehydrogenase / alcohol dehydrogenase: LO772_02250, LO772_10565, LO772_25345; alcohol dehydrogenase, propanol-preferring: LO772_04830, LO772_33965.
* (2-Naphthyl)methanol => 2-Naphthaldehyde. (2-Naphthyl)methanol + NAD+ <=> 2-Naphthaldehyde + NADH + H+ (R06927, EC 1.1.1.1). Catalysed by S-(hydroxymethyl)glutathione dehydrogenase / alcohol dehydrogenase: LO772_02250, LO772_10565, LO772_25345; alcohol dehydrogenase, propanol-preferring: LO772_04830, LO772_33965.

Name of this pathway: Degradation of aromatic compounds - Yinghuangia sp. ASG 101
KEGG pathway yia01220
Class: Pathway map
